A KEGG organism pathway
Organism: Paraburkholderia xenovorans LB400 (Prokaryotes > Bacteria > Betaproteobacteria > Paraburkholderia) (part 2 of 11)
The steps and any description are KEGG's general ones. This genome's genes are matched to them by orthology.

Reaction sequence 5 (genes listed for only part of it)
Step 4: 2,5-Diamino-6-(5'-triphosphoryl-3',4'-trihydroxy-2'-oxopentyl)-amino-4-oxopyrimidine <=> 7,8-Dihydroneopterin 3'-triphosphate. 7,8-Dihydroneopterin 3'-triphosphate + H2O <=> 2,5-Diamino-6-(5'-triphosphoryl-3',4'-trihydroxy-2'-oxopentyl)-amino-4-oxopyrimidine (R04639, EC 3.5.4.16). Catalysed by GTP cyclohydrolase IA: Bxe_B0641; GTP cyclohydrolase IB: Bxe_B2826.
Step 5: 7,8-Dihydroneopterin 3'-triphosphate <=> Dihydroneopterin phosphate. 7,8-Dihydroneopterin 3'-triphosphate + H2O <=> Dihydroneopterin phosphate + Diphosphate (R04638, EC 3.6.1.67). Catalysed by dihydroneopterin triphosphate diphosphatase: Bxe_A4042.
Step 6: Dihydroneopterin phosphate <=> 7,8-Dihydroneopterin. Reaction R04621. No gene is listed for this step.
Step 7: 7,8-Dihydroneopterin <=> 6-(Hydroxymethyl)-7,8-dihydropterin. 7,8-Dihydroneopterin <=> Glycolaldehyde + 6-(Hydroxymethyl)-7,8-dihydropterin (R03504, EC 4.1.2.25). Catalysed by 7,8-dihydroneopterin aldolase/epimerase/oxygenase: Bxe_A0205, Bxe_B2438.
Step 8: 6-(Hydroxymethyl)-7,8-dihydropterin <=> 6-Hydroxymethyl-7,8-dihydropterin diphosphate. ATP + 6-(Hydroxymethyl)-7,8-dihydropterin <=> AMP + 6-Hydroxymethyl-7,8-dihydropterin diphosphate (R03503, EC 2.7.6.3). Catalysed by 2-amino-4-hydroxy-6-hydroxymethyldihydropteridine diphosphokinase: Bxe_A3956.
Step 9: From the product of step 7: 6-(Hydroxymethyl)-7,8-dihydropterin <=> Dihydropteroate. 6-(Hydroxymethyl)-7,8-dihydropterin + 4-Aminobenzoate <=> Dihydropteroate + H2O (R03066, EC 2.5.1.15). Catalysed by dihydropteroate synthase: Bxe_A1263.
Step 10: From the product of step 8: 6-Hydroxymethyl-7,8-dihydropterin diphosphate <=> Dihydropteroate. 6-Hydroxymethyl-7,8-dihydropterin diphosphate + 4-Aminobenzoate <=> Diphosphate + Dihydropteroate (R03067, EC 2.5.1.15). Catalysed by dihydropteroate synthase: Bxe_A1263.
Step 11: Dihydropteroate <=> Dihydrofolate. ATP + Dihydropteroate + L-Glutamate <=> ADP + Orthophosphate + Dihydrofolate (R02237, EC 6.3.2.12, 6.3.2.17). Catalysed by dihydrofolate synthase / folylpolyglutamate synthase: Bxe_B2877.
Step 12: Dihydrofolate <=> Tetrahydrofolate. Tetrahydrofolate + NAD+ <=> Dihydrofolate + NADH + H+ (R00936, EC 1.5.1.3). Catalysed by dihydrofolate reductase: Bxe_A1020, Bxe_B1926. Alternatively: Tetrahydrofolate + NADP+ <=> Dihydrofolate + NADPH + H+ (R00939, EC 1.5.1.3). Catalysed by dihydrofolate reductase: Bxe_A1020, Bxe_B1926.

Reaction sequence 6
Step 1: 5-Phospho-alpha-D-ribose 1-diphosphate + L-Glutamine <=> 5-Phosphoribosylamine. 5-Phosphoribosylamine + Diphosphate + L-Glutamate <=> L-Glutamine + 5-Phospho-alpha-D-ribose 1-diphosphate + H2O (R01072, EC 2.4.2.14). Catalysed by amidophosphoribosyltransferase: Bxe_B2874.
Step 2: 5-Phosphoribosylamine <=> 5'-Phosphoribosylglycinamide. ATP + 5-Phosphoribosylamine + Glycine <=> ADP + Orthophosphate + 5'-Phosphoribosylglycinamide (R04144, EC 6.3.4.13). Catalysed by phosphoribosylamine---glycine ligase: Bxe_A3260.
Step 3: 5'-Phosphoribosylglycinamide <=> 5'-Phosphoribosyl-N-formylglycinamide. 10-Formyltetrahydrofolate + 5'-Phosphoribosylglycinamide <=> Tetrahydrofolate + 5'-Phosphoribosyl-N-formylglycinamide (R04325, EC 2.1.2.2). Catalysed by phosphoribosylglycinamide formyltransferase 1: Bxe_A0809. Alternatively: Formate + ATP + 5'-Phosphoribosylglycinamide <=> ADP + Orthophosphate + 5'-Phosphoribosyl-N-formylglycinamide (R06974, EC 6.3.1.21). Catalysed by phosphoribosylglycinamide formyltransferase 2: Bxe_A3301.
Step 4: 5'-Phosphoribosyl-N-formylglycinamide <=> 2-(Formamido)-N1-(5'-phosphoribosyl)acetamidine. ATP + 5'-Phosphoribosyl-N-formylglycinamide + L-Glutamine + H2O <=> ADP + Orthophosphate + 2-(Formamido)-N1-(5'-phosphoribosyl)acetamidine + L-Glutamate (R04463, EC 6.3.5.3). Catalysed by phosphoribosylformylglycinamidine synthase: Bxe_A2283.
Step 5: 2-(Formamido)-N1-(5'-phosphoribosyl)acetamidine <=> Aminoimidazole ribotide. ATP + 2-(Formamido)-N1-(5'-phosphoribosyl)acetamidine <=> ADP + Orthophosphate + Aminoimidazole ribotide (R04208, EC 6.3.3.1). Catalysed by phosphoribosylformylglycinamidine cyclo-ligase: Bxe_A3936.
Step 6: Aminoimidazole ribotide <=> 5-Carboxyamino-1-(5-phospho-D-ribosyl)imidazole. ATP + Aminoimidazole ribotide + HCO3- <=> ADP + Orthophosphate + 5-Carboxyamino-1-(5-phospho-D-ribosyl)imidazole (R07404, EC 6.3.4.18). Catalysed by 5-(carboxyamino)imidazole ribonucleotide synthase: Bxe_A0694.
Step 7: 5-Carboxyamino-1-(5-phospho-D-ribosyl)imidazole <=> 1-(5-Phospho-D-ribosyl)-5-amino-4-imidazolecarboxylate (R07405, EC 5.4.99.18). Catalysed by 5-(carboxyamino)imidazole ribonucleotide mutase: Bxe_A0693.
Step 8: 1-(5-Phospho-D-ribosyl)-5-amino-4-imidazolecarboxylate <=> 1-(5'-Phosphoribosyl)-5-amino-4-(N-succinocarboxamide)-imidazole. ATP + 1-(5-Phospho-D-ribosyl)-5-amino-4-imidazolecarboxylate + L-Aspartate <=> ADP + Orthophosphate + 1-(5'-Phosphoribosyl)-5-amino-4-(N-succinocarboxamide)-imidazole (R04591, EC 6.3.2.6). Catalysed by phosphoribosylaminoimidazole-succinocarboxamide synthase: Bxe_A0692.
Step 9: 1-(5'-Phosphoribosyl)-5-amino-4-(N-succinocarboxamide)-imidazole <=> 1-(5'-Phosphoribosyl)-5-amino-4-imidazolecarboxamide. 1-(5'-Phosphoribosyl)-5-amino-4-(N-succinocarboxamide)-imidazole <=> Fumarate + 1-(5'-Phosphoribosyl)-5-amino-4-imidazolecarboxamide (R04559, EC 4.3.2.2). Catalysed by adenylosuccinate lyase: Bxe_A0593.
Step 10: 1-(5'-Phosphoribosyl)-5-amino-4-imidazolecarboxamide <=> 1-(5'-Phosphoribosyl)-5-formamido-4-imidazolecarboxamide. 10-Formyltetrahydrofolate + 1-(5'-Phosphoribosyl)-5-amino-4-imidazolecarboxamide <=> Tetrahydrofolate + 1-(5'-Phosphoribosyl)-5-formamido-4-imidazolecarboxamide (R04560, EC 2.1.2.3). Catalysed by phosphoribosylaminoimidazolecarboxamide formyltransferase / IMP cyclohydrolase: Bxe_A0619.
Step 11: 1-(5'-Phosphoribosyl)-5-formamido-4-imidazolecarboxamide <=> IMP. IMP + H2O <=> 1-(5'-Phosphoribosyl)-5-formamido-4-imidazolecarboxamide (R01127, EC 3.5.4.10). Catalysed by phosphoribosylaminoimidazolecarboxamide formyltransferase / IMP cyclohydrolase: Bxe_A0619.

Reaction sequence 7
Step 1: beta-D-Glucose 6-phosphate <=> D-Glucono-1,5-lactone 6-phosphate. beta-D-Glucose 6-phosphate + NADP+ <=> D-Glucono-1,5-lactone 6-phosphate + NADPH + H+ (R02736, EC 1.1.1.363, 1.1.1.49). Catalysed by glucose-6-phosphate 1-dehydrogenase: Bxe_A3452, Bxe_B0215, Bxe_B1764. Alternatively: beta-D-Glucose 6-phosphate + NAD+ <=> D-Glucono-1,5-lactone 6-phosphate + NADH + H+ (R10907, EC 1.1.1.363). Catalysed by glucose-6-phosphate 1-dehydrogenase: Bxe_A3452, Bxe_B0215, Bxe_B1764.
Step 2: D-Glucono-1,5-lactone 6-phosphate <=> 6-Phospho-D-gluconate. D-Glucono-1,5-lactone 6-phosphate + H2O <=> 6-Phospho-D-gluconate (R02035, EC 3.1.1.31). Catalysed by 6-phosphogluconolactonase: Bxe_A3453, Bxe_C0539; 6-phosphogluconolactonase: Bxe_A3304.
Step 3: 6-Phospho-D-gluconate <=> D-Ribulose 5-phosphate. 6-Phospho-D-gluconate + NADP+ <=> D-Ribulose 5-phosphate + CO2 + NADPH + H+ (R01528, EC 1.1.1.44). Catalysed by 6-phosphogluconate dehydrogenase: Bxe_B1341, Bxe_B2210. Alternatively: 6-Phospho-D-gluconate + NAD+ <=> D-Ribulose 5-phosphate + CO2 + NADH + H+ (R10221, EC 1.1.1.343). Catalysed by 6-phosphogluconate dehydrogenase: Bxe_B1341, Bxe_B2210.
Step 4: D-Ribulose 5-phosphate <=> D-Xylulose 5-phosphate. Reaction R01529 (Bxe_A0463, Bxe_B2446), as in step 13 of reaction sequence 4.
Step 5: From the product of step 3: D-Ribulose 5-phosphate <=> D-Ribose 5-phosphate. Reaction R01056 (Bxe_A2538), as in step 12 of reaction sequence 4.
Step 6: D-Ribose 5-phosphate + D-Xylulose 5-phosphate <=> Sedoheptulose 7-phosphate + D-Glyceraldehyde 3-phosphate. Reaction R01641 (Bxe_A0565, Bxe_B1309, Bxe_B2448, Bxe_B2699), as in step 11 of reaction sequence 4.
Step 7: Sedoheptulose 7-phosphate + D-Glyceraldehyde 3-phosphate <=> D-Erythrose 4-phosphate + D-Fructose 6-phosphate. Reaction R08575 (Bxe_A3318), as in step 9 of reaction sequence 4.
Step 8: D-Erythrose 4-phosphate + D-Xylulose 5-phosphate <=> D-Fructose 6-phosphate + D-Glyceraldehyde 3-phosphate. Reaction R01067 (Bxe_A0565, Bxe_B1309, Bxe_B2448, Bxe_B2699), as in step 7 of reaction sequence 4.
Step 9: D-Fructose 6-phosphate <=> alpha-D-Glucose 6-phosphate. alpha-D-Glucose 6-phosphate <=> D-Fructose 6-phosphate (R13199, EC 5.3.1.9). Catalysed by glucose-6-phosphate isomerase: Bxe_A2287.
Step 10: alpha-D-Glucose 6-phosphate <=> beta-D-Glucose 6-phosphate (R02739, EC 5.3.1.9). Catalysed by glucose-6-phosphate isomerase: Bxe_A2287.

Reaction sequence 8
Step 1: L-Glutamate <=> L-Glutamyl-tRNA(Glu). tRNA(Glu) + L-Glutamate + ATP <=> L-Glutamyl-tRNA(Glu) + Diphosphate + AMP (R05578, EC 6.1.1.17). Catalysed by glutamyl-tRNA synthetase: Bxe_A1642.
Step 2: L-Glutamyl-tRNA(Glu) <=> (S)-4-Amino-5-oxopentanoate. L-Glutamyl-tRNA(Glu) + NADPH + H+ <=> (S)-4-Amino-5-oxopentanoate + tRNA(Glu) + NADP+ (R04109, EC 1.2.1.70). Catalysed by glutamyl-tRNA reductase: Bxe_A0437.
Step 3: (S)-4-Amino-5-oxopentanoate <=> 5-Aminolevulinate. 5-Aminolevulinate <=> (S)-4-Amino-5-oxopentanoate (R02272, EC 5.4.3.8). Catalysed by glutamate-1-semialdehyde 2,1-aminomutase: Bxe_A0896.
Step 4: 5-Aminolevulinate <=> Porphobilinogen. 2 5-Aminolevulinate <=> Porphobilinogen + 2 H2O (R00036, EC 4.2.1.24). Catalysed by porphobilinogen synthase: Bxe_A0344.
Step 5: Porphobilinogen <=> Hydroxymethylbilane. 4 Porphobilinogen + H2O <=> Hydroxymethylbilane + 4 Ammonia (R00084, EC 2.5.1.61). Catalysed by hydroxymethylbilane synthase: Bxe_A3411.
Step 6: Hydroxymethylbilane <=> Uroporphyrinogen III. Hydroxymethylbilane <=> Uroporphyrinogen III + H2O (R03165, EC 4.2.1.75). Catalysed by uroporphyrinogen III methyltransferase / synthase: Bxe_A3410.
Step 7: Uroporphyrinogen III <=> Coproporphyrinogen III. Uroporphyrinogen III <=> Coproporphyrinogen III + 4 CO2 (R03197, EC 4.1.1.37). Catalysed by uroporphyrinogen decarboxylase: Bxe_A0044.
Step 8: Coproporphyrinogen III <=> Protoporphyrinogen IX. Coproporphyrinogen III + Oxygen <=> Protoporphyrinogen IX + 2 CO2 + 2 H2O (R03220, EC 1.3.3.3). Catalysed by coproporphyrinogen III oxidase: Bxe_A3261. Alternatively: Coproporphyrinogen III + 2 S-Adenosyl-L-methionine <=> Protoporphyrinogen IX + 2 CO2 + 2 L-Methionine + 2 5'-Deoxyadenosine (R06895, EC 1.3.98.3). Catalysed by oxygen-independent coproporphyrinogen III oxidase: Bxe_A0855.
Step 9: Protoporphyrinogen IX <=> Protoporphyrin. Protoporphyrinogen IX + 3 Oxygen <=> Protoporphyrin + 3 Hydrogen peroxide (R03222, EC 1.3.3.4). Catalysed by protoporphyrinogen/coproporphyrinogen III oxidase: Bxe_B1116, Bxe_C1113. Alternatively: Protoporphyrinogen IX + 3 Acceptor <=> Protoporphyrin + 3 Reduced acceptor (R12605, EC 1.3.99.-). Catalysed by protoporphyrinogen IX oxidase: Bxe_A0580.
Step 10: Protoporphyrin <=> Heme. Protoporphyrin + Fe2+ <=> Heme + 2 H+ (R00310, EC 4.98.1.1). Catalysed by protoporphyrin/coproporphyrin ferrochelatase: Bxe_A3965.

Reaction sequence 9
Step 1: Pyruvate <=> (S)-2-Acetolactate. (S)-2-Acetolactate + CO2 <=> 2 Pyruvate (R00226, EC 2.2.1.6). Catalysed by acetolactate synthase I/II/III large subunit: Bxe_A0051, Bxe_A3231, Bxe_A3298, Bxe_B0181, Bxe_B1115, Bxe_C0294, Bxe_C0664, Bxe_C1114, Bxe_C1163; acetolactate synthase I/III small subunit: Bxe_A3230.
Step 2: (S)-2-Acetolactate <=> 3-Hydroxy-3-methyl-2-oxobutanoic acid (R05071, EC 1.1.1.86). Catalysed by ketol-acid reductoisomerase: Bxe_A3229.
Step 3: 3-Hydroxy-3-methyl-2-oxobutanoic acid => (R)-2,3-Dihydroxy-3-methylbutanoate. (R)-2,3-Dihydroxy-3-methylbutanoate + NADP+ <=> 3-Hydroxy-3-methyl-2-oxobutanoic acid + NADPH + H+ (R04440, EC 1.1.1.86). Catalysed by ketol-acid reductoisomerase: Bxe_A3229.
  Alternative to steps 2-3: (S)-2-Acetolactate => (R)-2,3-Dihydroxy-3-methylbutanoate. (R)-2,3-Dihydroxy-3-methylbutanoate + NADP+ <=> (S)-2-Acetolactate + NADPH + H+ (R04439, EC 1.1.1.86). Catalysed by ketol-acid reductoisomerase: Bxe_A3229.
Step 4: (R)-2,3-Dihydroxy-3-methylbutanoate <=> 3-Methyl-2-oxobutanoic acid. (R)-2,3-Dihydroxy-3-methylbutanoate <=> 3-Methyl-2-oxobutanoic acid + H2O (R04441, EC 4.2.1.9). Catalysed by dihydroxy-acid dehydratase: Bxe_A3634, Bxe_B1524, Bxe_B2661, Bxe_C0901.
Step 5: 3-Methyl-2-oxobutanoic acid <=> L-Valine. L-Valine + 2-Oxoglutarate <=> 3-Methyl-2-oxobutanoic acid + L-Glutamate (R01214, EC 2.6.1.42). Catalysed by branched-chain amino acid aminotransferase: Bxe_A0686, Bxe_B0360.
Step 6: New starting compound: 2-Oxobutanoate <=> (S)-2-Aceto-2-hydroxybutanoate. Pyruvate + 2-Oxobutanoate <=> (S)-2-Aceto-2-hydroxybutanoate + CO2 (R08648, EC 2.2.1.6). Catalysed by acetolactate synthase I/II/III large subunit: Bxe_A0051, Bxe_A3231, Bxe_A3298, Bxe_B0181, Bxe_B1115, Bxe_C0294, Bxe_C0664, Bxe_C1114, Bxe_C1163; acetolactate synthase I/III small subunit: Bxe_A3230.
Step 7: (S)-2-Aceto-2-hydroxybutanoate <=> (R)-3-Hydroxy-3-methyl-2-oxopentanoate (R05069, EC 1.1.1.86). Catalysed by ketol-acid reductoisomerase: Bxe_A3229.
Step 8: (R)-3-Hydroxy-3-methyl-2-oxopentanoate => (R)-2,3-Dihydroxy-3-methylpentanoate. (R)-2,3-Dihydroxy-3-methylpentanoate + NADP+ <=> (R)-3-Hydroxy-3-methyl-2-oxopentanoate + NADPH + H+ (R05068, EC 1.1.1.86). Catalysed by ketol-acid reductoisomerase: Bxe_A3229.
Step 9: (R)-2,3-Dihydroxy-3-methylpentanoate <=> (S)-3-Methyl-2-oxopentanoic acid. (R)-2,3-Dihydroxy-3-methylpentanoate <=> (S)-3-Methyl-2-oxopentanoic acid + H2O (R05070, EC 4.2.1.9). Catalysed by dihydroxy-acid dehydratase: Bxe_A3634, Bxe_B1524, Bxe_B2661, Bxe_C0901.
Step 10: (S)-3-Methyl-2-oxopentanoic acid <=> L-Isoleucine. L-Isoleucine + 2-Oxoglutarate <=> (S)-3-Methyl-2-oxopentanoic acid + L-Glutamate (R02199, EC 2.6.1.42). Catalysed by branched-chain amino acid aminotransferase: Bxe_A0686, Bxe_B0360.

Reaction sequence 10
Step 1: 5-Phospho-alpha-D-ribose 1-diphosphate <=> 1-(5-Phospho-D-ribosyl)-ATP. 1-(5-Phospho-D-ribosyl)-ATP + Diphosphate <=> ATP + 5-Phospho-alpha-D-ribose 1-diphosphate (R01071, EC 2.4.2.17). Catalysed by ATP phosphoribosyltransferase: Bxe_A0397; ATP phosphoribosyltransferase regulatory subunit: Bxe_A1605.
Step 2: 1-(5-Phospho-D-ribosyl)-ATP <=> Phosphoribosyl-AMP. 1-(5-Phospho-D-ribosyl)-ATP + H2O <=> Phosphoribosyl-AMP + Diphosphate (R04035, EC 3.6.1.31). Catalysed by phosphoribosyl-ATP pyrophosphohydrolase: Bxe_A0406.
Step 3: Phosphoribosyl-AMP <=> 5-(5-Phospho-D-ribosylaminoformimino)-1-(5-phosphoribosyl)-imidazole-4-carboxamide. Phosphoribosyl-AMP + H2O <=> 5-(5-Phospho-D-ribosylaminoformimino)-1-(5-phosphoribosyl)-imidazole-4-carboxamide (R04037, EC 3.5.4.19). Catalysed by phosphoribosyl-AMP cyclohydrolase: Bxe_A0405.
Step 4: 5-(5-Phospho-D-ribosylaminoformimino)-1-(5-phosphoribosyl)-imidazole-4-carboxamide <=> N-(5'-Phospho-D-1'-ribulosylformimino)-5-amino-1-(5''-phospho-D-ribosyl)-4-imidazolecarboxamide (R04640, EC 5.3.1.16). Catalysed by phosphoribosylformimino-5-aminoimidazole carboxamide ribotide isomerase: Bxe_A0403, orf17 (Bxe_B2460).
Step 5: N-(5'-Phospho-D-1'-ribulosylformimino)-5-amino-1-(5''-phospho-D-ribosyl)-4-imidazolecarboxamide <=> D-erythro-1-(Imidazol-4-yl)glycerol 3-phosphate. N-(5'-Phospho-D-1'-ribulosylformimino)-5-amino-1-(5''-phospho-D-ribosyl)-4-imidazolecarboxamide + L-Glutamine <=> D-erythro-1-(Imidazol-4-yl)glycerol 3-phosphate + 1-(5'-Phosphoribosyl)-5-amino-4-imidazolecarboxamide + L-Glutamate (R04558, EC 4.3.2.10). Catalysed by imidazole glycerol-phosphate synthase subunit HisF: Bxe_A0404; imidazole glycerol-phosphate synthase subunit HisH: Bxe_A0402.
Step 6: D-erythro-1-(Imidazol-4-yl)glycerol 3-phosphate <=> 3-(Imidazol-4-yl)-2-oxopropyl phosphate. D-erythro-1-(Imidazol-4-yl)glycerol 3-phosphate <=> 3-(Imidazol-4-yl)-2-oxopropyl phosphate + H2O (R03457, EC 4.2.1.19). Catalysed by imidazoleglycerol-phosphate dehydratase: Bxe_A0400.
Step 7: 3-(Imidazol-4-yl)-2-oxopropyl phosphate <=> L-Histidinol phosphate. L-Histidinol phosphate + 2-Oxoglutarate <=> 3-(Imidazol-4-yl)-2-oxopropyl phosphate + L-Glutamate (R03243, EC 2.6.1.9). Catalysed by histidinol-phosphate aminotransferase: Bxe_A0399, Bxe_A0978, Bxe_A4136.
Step 8: L-Histidinol phosphate <=> L-Histidinol. L-Histidinol phosphate + H2O <=> L-Histidinol + Orthophosphate (R03013, EC 3.1.3.15). Catalysed by histidinol-phosphatase: Bxe_A3954, Bxe_A4206.
Step 9: L-Histidinol <=> L-Histidinal. L-Histidinol + NAD+ <=> L-Histidinal + NADH + H+ (R03012, EC 1.1.1.23). Catalysed by histidinol dehydrogenase: Bxe_A0398.
Step 10: L-Histidinal <=> L-Histidine. L-Histidinal + H2O + NAD+ <=> L-Histidine + NADH + H+ (R01163, EC 1.1.1.23). Catalysed by histidinol dehydrogenase: Bxe_A0398.

Reaction sequence 11
Step 1: L-Aspartate <=> 4-Phospho-L-aspartate. ATP + L-Aspartate <=> ADP + 4-Phospho-L-aspartate (R00480, EC 2.7.2.4). Catalysed by aspartate kinase: Bxe_A1630.
Step 2: 4-Phospho-L-aspartate <=> L-Aspartate 4-semialdehyde. L-Aspartate 4-semialdehyde + Orthophosphate + NADP+ <=> 4-Phospho-L-aspartate + NADPH + H+ (R02291, EC 1.2.1.11). Catalysed by aspartate-semialdehyde dehydrogenase: Bxe_B2885.
Step 3: L-Aspartate 4-semialdehyde <=> (2S,4S)-4-Hydroxy-2,3,4,5-tetrahydrodipicolinate. L-Aspartate 4-semialdehyde + Pyruvate <=> (2S,4S)-4-Hydroxy-2,3,4,5-tetrahydrodipicolinate + H2O (R10147, EC 4.3.3.7). Catalysed by 4-hydroxy-tetrahydrodipicolinate synthase: Bxe_A1585, Bxe_A4304, Bxe_B0029, Bxe_B1417, Bxe_B2107, Bxe_B2813.
Step 4: (2S,4S)-4-Hydroxy-2,3,4,5-tetrahydrodipicolinate <=> 2,3,4,5-Tetrahydrodipicolinate. 2,3,4,5-Tetrahydrodipicolinate + NAD+ + H2O <=> (2S,4S)-4-Hydroxy-2,3,4,5-tetrahydrodipicolinate + NADH + H+ (R04198, EC 1.17.1.8). Catalysed by 4-hydroxy-tetrahydrodipicolinate reductase: Bxe_A0573. Alternatively: 2,3,4,5-Tetrahydrodipicolinate + NADP+ + H2O <=> (2S,4S)-4-Hydroxy-2,3,4,5-tetrahydrodipicolinate + NADPH + H+ (R04199, EC 1.17.1.8). Catalysed by 4-hydroxy-tetrahydrodipicolinate reductase: Bxe_A0573.
Step 5: 2,3,4,5-Tetrahydrodipicolinate <=> N-Succinyl-2-L-amino-6-oxoheptanedioate. Succinyl-CoA + 2,3,4,5-Tetrahydrodipicolinate + H2O <=> CoA + N-Succinyl-2-L-amino-6-oxoheptanedioate (R04365, EC 2.3.1.117). Catalysed by 2,3,4,5-tetrahydropyridine-2,6-dicarboxylate N-succinyltransferase: Bxe_A1670, Bxe_C0823.
Step 6: N-Succinyl-2-L-amino-6-oxoheptanedioate <=> N-Succinyl-LL-2,6-diaminoheptanedioate. N-Succinyl-LL-2,6-diaminoheptanedioate + 2-Oxoglutarate <=> N-Succinyl-2-L-amino-6-oxoheptanedioate + L-Glutamate (R04475, EC 2.6.1.17). Catalysed by acetylornithine/N-succinyldiaminopimelate aminotransferase: Bxe_A0827; N-succinyldiaminopimelate aminotransferase: Bxe_A1671.
Step 7: N-Succinyl-LL-2,6-diaminoheptanedioate <=> LL-2,6-Diaminoheptanedioate. N-Succinyl-LL-2,6-diaminoheptanedioate + H2O <=> Succinate + LL-2,6-Diaminoheptanedioate (R02734, EC 3.5.1.18). Catalysed by succinyl-diaminopimelate desuccinylase: Bxe_A1668.
Step 8: LL-2,6-Diaminoheptanedioate <=> meso-2,6-Diaminoheptanedioate (R02735, EC 5.1.1.7). Catalysed by diaminopimelate epimerase: Bxe_A4373.
Step 9: meso-2,6-Diaminoheptanedioate <=> L-Lysine. meso-2,6-Diaminoheptanedioate <=> L-Lysine + CO2 (R00451, EC 4.1.1.20). Catalysed by diaminopimelate decarboxylase: Bxe_A0351, Bxe_C0421.

Reaction sequence 12
Step 1: Cob(II)yrinate a,c diamide <=> Adenosyl cobyrinate a,c diamide. 2 ATP + 2 Cob(II)yrinate a,c diamide + [Reduced NADPH---hemoprotein reductase] <=> 2 Triphosphate + 2 Adenosyl cobyrinate a,c diamide + [Oxidized NADPH---hemoprotein reductase] (R12184, EC 2.5.1.17). Catalysed by cob(I)alamin adenosyltransferase: Bxe_A3976; cob(I)alamin adenosyltransferase: Bxe_B1655.
Step 2: Adenosyl cobyrinate a,c diamide <=> Adenosyl cobyrinate hexaamide. Adenosyl cobyrinate a,c diamide + 4 L-Glutamine + 4 ATP + 4 H2O <=> Adenosyl cobyrinate hexaamide + 4 L-Glutamate + 4 Orthophosphate + 4 ADP (R05225, EC 6.3.5.10). Catalysed by adenosylcobyric acid synthase: Bxe_A3492.
Step 3: Adenosyl cobyrinate hexaamide <=> Adenosyl cobinamide. ATP + Adenosyl cobyrinate hexaamide + (R)-1-Aminopropan-2-ol <=> ADP + Orthophosphate + Adenosyl cobinamide (R07302, EC 6.3.1.10). Catalysed by cobalamin biosynthesis protein CobC: Bxe_A3495; adenosylcobinamide-phosphate synthase: Bxe_A1011, Bxe_A3494.
Step 4: Adenosyl cobinamide <=> Adenosyl cobinamide phosphate. Adenosyl cobinamide + ATP <=> Adenosyl cobinamide phosphate + ADP (R05221, EC 2.7.1.156). Catalysed by adenosylcobinamide kinase / adenosylcobinamide-phosphate guanylyltransferase: Bxe_A3493. Alternatively: Adenosyl cobinamide + GTP <=> Adenosyl cobinamide phosphate + GDP (R06558, EC 2.7.1.156). Catalysed by adenosylcobinamide kinase / adenosylcobinamide-phosphate guanylyltransferase: Bxe_A3493.
  Alternative to steps 3-4: Adenosyl cobyrinate hexaamide <=> Adenosyl cobinamide phosphate. Adenosyl cobyrinate hexaamide + D-1-Aminopropan-2-ol O-phosphate + ATP <=> Adenosyl cobinamide phosphate + ADP + Orthophosphate (R06529, EC 6.3.1.10). Catalysed by cobalamin biosynthesis protein CobC: Bxe_A3495; adenosylcobinamide-phosphate synthase: Bxe_A1011, Bxe_A3494.
Step 5: Adenosyl cobinamide phosphate <=> Adenosine-GDP-cobinamide. Adenosyl cobinamide phosphate + GTP <=> Adenosine-GDP-cobinamide + Diphosphate (R05222, EC 2.7.7.62). Catalysed by adenosylcobinamide kinase / adenosylcobinamide-phosphate guanylyltransferase: Bxe_A3493.
Step 6: New starting compound: Dimethylbenzimidazole <=> N1-(5-Phospho-alpha-D-ribosyl)-5,6-dimethylbenzimidazole. Nicotinate D-ribonucleotide + Dimethylbenzimidazole <=> Nicotinate + N1-(5-Phospho-alpha-D-ribosyl)-5,6-dimethylbenzimidazole + H+ (R04148, EC 2.4.2.21). Catalysed by nicotinate-nucleotide--dimethylbenzimidazole phosphoribosyltransferase: Bxe_A3499.
Step 7: N1-(5-Phospho-alpha-D-ribosyl)-5,6-dimethylbenzimidazole <=> alpha-Ribazole. N1-(5-Phospho-alpha-D-ribosyl)-5,6-dimethylbenzimidazole + H2O <=> alpha-Ribazole + Orthophosphate (R04594, EC 3.1.3.73). Catalysed by alpha-ribazole phosphatase: Bxe_A3497.
Step 8: Adenosine-GDP-cobinamide + alpha-Ribazole <=> Cobamide coenzyme. Cobamide coenzyme + GMP <=> Adenosine-GDP-cobinamide + alpha-Ribazole (R05223, EC 2.7.8.26). Catalysed by adenosylcobinamide-GDP ribazoletransferase: Bxe_A3498.

Reaction sequence 13
Step 1: Biphenyl <=> cis-2,3-Dihydro-2,3-dihydroxybiphenyl. Biphenyl + Oxygen + NADH + H+ <=> cis-2,3-Dihydro-2,3-dihydroxybiphenyl + NAD+ (R05263, EC 1.14.12.18). Catalysed by biphenyl 2,3-dioxygenase subunit alpha: bphA1 (Bxe_C1197); biphenyl 2,3-dioxygenase subunit beta: bphA2 (Bxe_C1196); biphenyl 2,3-dioxygenase ferredoxin component: bphA3 (Bxe_C1194); biphenyl 2,3-dioxygenase ferredoxin reductase component: bphA4 (Bxe_C1193). Alternatively: Biphenyl + Oxygen + NADPH + H+ <=> cis-2,3-Dihydro-2,3-dihydroxybiphenyl + NADP+ (R05264, EC 1.14.12.18). Catalysed by biphenyl 2,3-dioxygenase subunit alpha: bphA1; biphenyl 2,3-dioxygenase subunit beta: bphA2; biphenyl 2,3-dioxygenase ferredoxin component: bphA3; biphenyl 2,3-dioxygenase ferredoxin reductase component: bphA4.
Step 2: cis-2,3-Dihydro-2,3-dihydroxybiphenyl <=> Biphenyl-2,3-diol. cis-2,3-Dihydro-2,3-dihydroxybiphenyl + NAD+ <=> Biphenyl-2,3-diol + NADH + H+ (R05239, EC 1.3.1.56). Catalysed by cis-2,3-dihydrobiphenyl-2,3-diol dehydrogenase: bphB (Bxe_C1192).
Step 3: Biphenyl-2,3-diol <=> 2-Hydroxy-6-oxo-6-phenylhexa-2,4-dienoate. Biphenyl-2,3-diol + Oxygen <=> 2-Hydroxy-6-oxo-6-phenylhexa-2,4-dienoate (R03462, EC 1.13.11.39). Catalysed by biphenyl-2,3-diol 1,2-dioxygenase: bphC (Bxe_C1191).
Step 4: 2-Hydroxy-6-oxo-6-phenylhexa-2,4-dienoate <=> 2-Hydroxy-2,4-pentadienoate + Benzoate. 2-Hydroxy-6-oxo-6-phenylhexa-2,4-dienoate + H2O <=> Benzoate + 2-Hydroxy-2,4-pentadienoate (R02606, EC 3.7.1.8). Catalysed by 2,6-dioxo-6-phenylhexa-3-enoate hydrolase: bphD (Bxe_C1186).
Step 5: New starting compound: 4-Chlorobiphenyl <=> cis-2,3-Dihydro-2,3-dihydroxy-4'-chlorobiphenyl. 4-Chlorobiphenyl + Oxygen + NADH + H+ <=> cis-2,3-Dihydro-2,3-dihydroxy-4'-chlorobiphenyl + NAD+ (R05261, EC 1.14.12.18). Catalysed by biphenyl 2,3-dioxygenase subunit alpha: bphA1; biphenyl 2,3-dioxygenase subunit beta: bphA2; biphenyl 2,3-dioxygenase ferredoxin component: bphA3; biphenyl 2,3-dioxygenase ferredoxin reductase component: bphA4. Alternatively: 4-Chlorobiphenyl + Oxygen + NADPH + H+ <=> cis-2,3-Dihydro-2,3-dihydroxy-4'-chlorobiphenyl + NADP+ (R05262, EC 1.14.12.18). Catalysed by biphenyl 2,3-dioxygenase subunit alpha: bphA1; biphenyl 2,3-dioxygenase subunit beta: bphA2; biphenyl 2,3-dioxygenase ferredoxin component: bphA3; biphenyl 2,3-dioxygenase ferredoxin reductase component: bphA4.
Step 6: cis-2,3-Dihydro-2,3-dihydroxy-4'-chlorobiphenyl <=> 2,3-Dihydroxy-4'-chlorobiphenyl. cis-2,3-Dihydro-2,3-dihydroxy-4'-chlorobiphenyl + NAD+ <=> 2,3-Dihydroxy-4'-chlorobiphenyl + NADH + H+ (R05241, EC 1.3.1.56). Catalysed by cis-2,3-dihydrobiphenyl-2,3-diol dehydrogenase: bphB.
Step 7: 2,3-Dihydroxy-4'-chlorobiphenyl <=> 2-Hydroxy-6-oxo-6-(4'-chlorophenyl)-hexa-2,4-dienoate. 2,3-Dihydroxy-4'-chlorobiphenyl + Oxygen <=> 2-Hydroxy-6-oxo-6-(4'-chlorophenyl)-hexa-2,4-dienoate (R05245, EC 1.13.11.39). Catalysed by biphenyl-2,3-diol 1,2-dioxygenase: bphC.
Step 8: 2-Hydroxy-6-oxo-6-(4'-chlorophenyl)-hexa-2,4-dienoate <=> 2-Hydroxy-2,4-pentadienoate + 4-Chlorobenzoate. 2-Hydroxy-6-oxo-6-(4'-chlorophenyl)-hexa-2,4-dienoate + H2O <=> 4-Chlorobenzoate + 2-Hydroxy-2,4-pentadienoate (R05359, EC 3.7.1.8). Catalysed by 2,6-dioxo-6-phenylhexa-3-enoate hydrolase: bphD.

Reaction sequence 14
Step 1: Oxaloacetate <=> Phosphoenolpyruvate. GTP + Oxaloacetate <=> GDP + Phosphoenolpyruvate + CO2 (R00431, EC 4.1.1.32). Catalysed by phosphoenolpyruvate carboxykinase (GTP): Bxe_A4422. Alternatively: ITP + Oxaloacetate <=> IDP + Phosphoenolpyruvate + CO2 (R00726, EC 4.1.1.32). Catalysed by phosphoenolpyruvate carboxykinase (GTP): Bxe_A4422.
Step 2: Phosphoenolpyruvate <=> 2-Phospho-D-glycerate. 2-Phospho-D-glycerate <=> Phosphoenolpyruvate + H2O (R00658, EC 4.2.1.11). Catalysed by enolase 1/2/3: Bxe_A1573.
Step 3: 2-Phospho-D-glycerate <=> 3-Phospho-D-glycerate (R01518, EC 5.4.2.11). Catalysed by 2,3-bisphosphoglycerate-dependent phosphoglycerate mutase: Bxe_A4181, Bxe_B0981; 2,3-bisphosphoglycerate-dependent phosphoglycerate mutase: Bxe_A0613.
Step 4: 3-Phospho-D-glycerate <=> 3-Phospho-D-glyceroyl phosphate. Reaction R01512 (Bxe_A0689), as in step 2 of reaction sequence 4.
Step 5: 3-Phospho-D-glyceroyl phosphate <=> D-Glyceraldehyde 3-phosphate. Reaction R01061 (Bxe_A0566), as in step 3 of reaction sequence 4.
Step 6: D-Glyceraldehyde 3-phosphate <=> Glycerone phosphate. Reaction R01015 (Bxe_A3216), as in step 4 of reaction sequence 4.
Step 7: Glycerone phosphate + D-Glyceraldehyde 3-phosphate <=> D-Fructose 1,6-bisphosphate. Reaction R01068 (Bxe_B1334, Bxe_A0691, Bxe_B2447), as in step 5 of reaction sequence 4.
Step 8: D-Fructose 1,6-bisphosphate <=> D-Fructose 6-phosphate. Reaction R00762 (Bxe_B2450, Bxe_A0920), as in step 6 of reaction sequence 4.

Reaction sequence 15
Step 1: Chorismate <=> 4-Hydroxybenzoate. 4-Hydroxybenzoate + Pyruvate <=> Chorismate (R01302, EC 4.1.3.40). Catalysed by chorismate lyase: Bxe_A3325.
Step 2: 4-Hydroxybenzoate + all-trans-Polyprenyl diphosphate <=> 4-Hydroxy-3-polyprenylbenzoate. all-trans-Polyprenyl diphosphate + 4-Hydroxybenzoate <=> 4-Hydroxy-3-polyprenylbenzoate + Diphosphate (R05000, EC 2.5.1.39). Catalysed by 4-hydroxybenzoate polyprenyltransferase: Bxe_A3983.
Step 3: 4-Hydroxy-3-polyprenylbenzoate <=> 2-Polyprenylphenol. 2-Polyprenylphenol + CO2 <=> 4-Hydroxy-3-polyprenylbenzoate (R04985, EC 4.1.1.98). Catalysed by 4-hydroxy-3-polyprenylbenzoate decarboxylase: Bxe_A0888; flavin prenyltransferase: Bxe_A0433, Bxe_B2351, Bxe_B2525, Bxe_C1168.
Step 4: 2-Polyprenylphenol <=> 2-Polyprenyl-6-hydroxyphenol. 2-Polyprenylphenol + NADPH + H+ + Oxygen <=> 2-Polyprenyl-6-hydroxyphenol + NADP+ + H2O (R08768, EC 1.14.13.240). Catalysed by 2-polyprenylphenol 6-hydroxylase: Bxe_A0452.
Step 5: 2-Polyprenyl-6-hydroxyphenol <=> 2-Polyprenyl-6-methoxyphenol. 2-Polyprenyl-6-hydroxyphenol + S-Adenosyl-L-methionine <=> 2-Polyprenyl-6-methoxyphenol + S-Adenosyl-L-homocysteine (R08769, EC 2.1.1.222). Catalysed by 2-polyprenyl-6-hydroxyphenyl methylase / 3-demethylubiquinone-9 3-methyltransferase: Bxe_A0972.
Step 6: 2-Polyprenyl-6-methoxyphenol <=> 2-Methoxy-6-all-trans-polyprenyl-1,4-benzoquinol. 2-Polyprenyl-6-methoxyphenol + Oxygen <=> 2-Methoxy-6-all-trans-polyprenyl-1,4-benzoquinol + H2O (R12658, EC 1.14.13.-). Catalysed by 2-octaprenyl-6-methoxyphenol hydroxylase: Bxe_A0622.
Step 7: 2-Methoxy-6-all-trans-polyprenyl-1,4-benzoquinol <=> 5-Methoxy-2-methyl-3-(all-trans-polyprenyl)benzene-1,4-diol. S-Adenosyl-L-methionine + 2-Methoxy-6-all-trans-polyprenyl-1,4-benzoquinol <=> S-Adenosyl-L-homocysteine + 5-Methoxy-2-methyl-3-(all-trans-polyprenyl)benzene-1,4-diol (R09737, EC 2.1.1.201). Catalysed by demethylmenaquinone methyltransferase / 2-methoxy-6-polyprenyl-1,4-benzoquinol methylase: Bxe_A4050.
Step 8: 5-Methoxy-2-methyl-3-(all-trans-polyprenyl)benzene-1,4-diol <=> 3-Demethylubiquinol. 5-Methoxy-2-methyl-3-(all-trans-polyprenyl)benzene-1,4-diol + Reduced acceptor + Oxygen <=> 3-Demethylubiquinol + Acceptor + H2O (R12067, EC 1.14.99.60). Catalysed by 3-demethoxyubiquinol 3-hydroxylase: Bxe_A0476.
Step 9: 3-Demethylubiquinol <=> Ubiquinol. S-Adenosyl-L-methionine + 3-Demethylubiquinol <=> S-Adenosyl-L-homocysteine + Ubiquinol (R12657, EC 2.1.1.64). Catalysed by 2-polyprenyl-6-hydroxyphenyl methylase / 3-demethylubiquinone-9 3-methyltransferase: Bxe_A0972.

Reaction sequence 16
Step 1: Oxaloacetate + Propanoyl-CoA <=> 2-Methylcitrate. 2-Methylcitrate + CoA <=> Propanoyl-CoA + Oxaloacetate + H2O (R00931, EC 2.3.3.5). Catalysed by 2-methylcitrate synthase: Bxe_B2302, Bxe_B2900.
Step 2: 2-Methylcitrate <=> 2-Methyl-trans-aconitate. 2-Methylcitrate <=> 2-Methyl-trans-aconitate + H2O (R11263, EC 4.2.1.117). Catalysed by 2-methylcitrate dehydratase (2-methyl-trans-aconitate forming): Bxe_B2301.
Step 3: 2-Methyl-trans-aconitate <=> (Z)-But-2-ene-1,2,3-tricarboxylate (R11264, EC 5.3.3.-). Catalysed by 2-methylaconitate isomerase: Bxe_B2300.

The pathway described above: Metabolic pathways - Paraburkholderia xenovorans LB400
KEGG pathway bxe01100
